# Carbon metabolism - Brevundimonas sp. DS20
KEGG pathway brd01200
Organism: Brevundimonas sp. DS20 (Prokaryotes > Bacteria > Alphaproteobacteria > Brevundimonas)
Genes are placed on KEGG's reference pathway by orthology. The organism may not use every step.
Class: Pathway map

[Citrate cycle (TCA cycle, Krebs cycle) (module M00009, complete in this genome)]
1. Acetyl-CoA + Oxaloacetate <=> Citrate. Citrate + CoA <=> Acetyl-CoA + H2O + Oxaloacetate (R00351, EC 2.3.3.1). Catalysed by citrate synthase: JL11_01620, gltA (JL11_10150).
2. Citrate => Isocitrate. Citrate <=> cis-Aconitate + H2O (R01325, EC 4.2.1.3). Catalysed by aconitate hydratase A / 2-methylisocitrate dehydratase: JL11_04670. Then: Isocitrate <=> cis-Aconitate + H2O (R01900, EC 4.2.1.3). Catalysed by aconitate hydratase A / 2-methylisocitrate dehydratase: JL11_04670. Alternatively: Citrate <=> Isocitrate (R01324, EC 4.2.1.3). Catalysed by aconitate hydratase A / 2-methylisocitrate dehydratase: JL11_04670.
3. Isocitrate => 2-Oxoglutarate. Isocitrate + NADP+ <=> Oxalosuccinate + NADPH + H+ (R01899, EC 1.1.1.42). Catalysed by isocitrate dehydrogenase: JL11_04315. Then: Oxalosuccinate <=> 2-Oxoglutarate + CO2 (R00268, EC 1.1.1.42). Catalysed by isocitrate dehydrogenase: JL11_04315. Alternatively: Isocitrate + NADP+ <=> 2-Oxoglutarate + CO2 + NADPH + H+ (R00267, EC 1.1.1.42). Catalysed by isocitrate dehydrogenase: JL11_04315.
4. 2-Oxoglutarate + Enzyme N6-(lipoyl)lysine => [Dihydrolipoyllysine-residue succinyltransferase] S-succinyldihydrolipoyllysine. 2-Oxoglutarate + Thiamin diphosphate <=> 3-Carboxy-1-hydroxypropyl-ThPP + CO2 (R00621, EC 1.2.4.2). Catalysed by 2-oxoglutarate dehydrogenase E1 component: sucA (JL11_02525). Then: 3-Carboxy-1-hydroxypropyl-ThPP + Enzyme N6-(lipoyl)lysine <=> [Dihydrolipoyllysine-residue succinyltransferase] S-succinyldihydrolipoyllysine + Thiamin diphosphate (R03316, EC 1.2.4.2). Catalysed by 2-oxoglutarate dehydrogenase E1 component: sucA. Alternatively: 2-Oxoglutarate + Enzyme N6-(lipoyl)lysine <=> [Dihydrolipoyllysine-residue succinyltransferase] S-succinyldihydrolipoyllysine + CO2 (R01700, EC 1.2.4.2). Catalysed by 2-oxoglutarate dehydrogenase E1 component: sucA.
5. [Dihydrolipoyllysine-residue succinyltransferase] S-succinyldihydrolipoyllysine => Succinyl-CoA + Enzyme N6-(dihydrolipoyl)lysine. Succinyl-CoA + Enzyme N6-(dihydrolipoyl)lysine <=> CoA + [Dihydrolipoyllysine-residue succinyltransferase] S-succinyldihydrolipoyllysine (R02570, EC 2.3.1.61). Catalysed by 2-oxoglutarate dehydrogenase E2 component (dihydrolipoamide succinyltransferase): JL11_02520.
6. Enzyme N6-(dihydrolipoyl)lysine => Enzyme N6-(lipoyl)lysine. Enzyme N6-(dihydrolipoyl)lysine + NAD+ <=> Enzyme N6-(lipoyl)lysine + NADH + H+ (R07618, EC 1.8.1.4). Catalysed by dihydrolipoyl dehydrogenase: JL11_03025, JL11_03605, JL11_10760, JL11_12155.
7. Succinyl-CoA <=> Succinate. ATP + Succinate + CoA <=> ADP + Orthophosphate + Succinyl-CoA (R00405, EC 6.2.1.5). Catalysed by succinyl-CoA synthetase alpha subunit: JL11_02530; succinyl-CoA synthetase beta subunit: sucC (JL11_02550). Alternatively: Succinyl-CoA + Acetate <=> Acetyl-CoA + Succinate (R10343, EC 2.8.3.18). Catalysed by succinyl-CoA:acetate CoA-transferase: JL11_11210.
8. Succinate <=> Fumarate. Quinone + Succinate <=> Hydroquinone + Fumarate (R02164, EC 1.3.5.1). Catalysed by succinate dehydrogenase flavoprotein subunit: JL11_04275; succinate dehydrogenase iron-sulfur subunit: JL11_04270; succinate dehydrogenase cytochrome b subunit: JL11_04285; succinate dehydrogenase membrane anchor subunit: JL11_04280.
9. Fumarate <=> (S)-Malate. (S)-Malate <=> Fumarate + H2O (R01082, EC 4.2.1.2). Catalysed by fumarate hydratase, class II: fumC (JL11_12090).
10. (S)-Malate <=> Oxaloacetate. (S)-Malate + NAD+ <=> Oxaloacetate + NADH + H+ (R00342, EC 1.1.1.37). Catalysed by malate dehydrogenase: JL11_04760.

[Glycolysis, core module involving three-carbon compounds (module M00002, complete in this genome)]
1. Glycerone phosphate <=> D-Glyceraldehyde 3-phosphate. D-Glyceraldehyde 3-phosphate <=> Glycerone phosphate (R01015, EC 5.3.1.1). Catalysed by triosephosphate isomerase (TIM): JL11_10200.
2. D-Glyceraldehyde 3-phosphate <=> 3-Phospho-D-glyceroyl phosphate. D-Glyceraldehyde 3-phosphate + Orthophosphate + NAD+ <=> 3-Phospho-D-glyceroyl phosphate + NADH + H+ (R01061, EC 1.2.1.12). Catalysed by glyceraldehyde 3-phosphate dehydrogenase (phosphorylating): gapA (JL11_06350).
3. 3-Phospho-D-glyceroyl phosphate <=> 3-Phospho-D-glycerate. ATP + 3-Phospho-D-glycerate <=> ADP + 3-Phospho-D-glyceroyl phosphate (R01512, EC 2.7.2.3). Catalysed by phosphoglycerate kinase: pgk (JL11_06345).
4. 3-Phospho-D-glycerate <=> 2-Phospho-D-glycerate. 2-Phospho-D-glycerate <=> 3-Phospho-D-glycerate (R01518, EC 5.4.2.11). Catalysed by 2,3-bisphosphoglycerate-dependent phosphoglycerate mutase: gpmA (JL11_17010).
5. 2-Phospho-D-glycerate <=> Phosphoenolpyruvate. 2-Phospho-D-glycerate <=> Phosphoenolpyruvate + H2O (R00658, EC 4.2.1.11). Catalysed by enolase 1/2/3: eno (JL11_12185).
6. Phosphoenolpyruvate => Pyruvate. ATP + Pyruvate <=> ADP + Phosphoenolpyruvate (R00200, EC 2.7.1.40). Catalysed by pyruvate kinase: JL11_14630.

[Glyoxylate cycle (module M00012, complete in this genome)]
1. Acetyl-CoA + Oxaloacetate <=> Citrate. Reaction R00351 (JL11_01620, gltA), as in step 1 of module M00009.
2. Citrate => cis-Aconitate. Reaction R01325 (JL11_04670), as in step 2 of module M00009.
3. cis-Aconitate => Isocitrate. Reaction R01900 (JL11_04670), as in step 2 of module M00009.
4. Isocitrate => Glyoxylate. Isocitrate <=> Succinate + Glyoxylate (R00479, EC 4.1.3.1). Catalysed by isocitrate/methylisocitrate lyase: JL11_07295.
5. Acetyl-CoA + Glyoxylate => (S)-Malate. (S)-Malate + CoA <=> Acetyl-CoA + H2O + Glyoxylate (R00472, EC 2.3.3.9). Catalysed by malate synthase: JL11_04870. Alternatively: L-Malyl-CoA <=> Acetyl-CoA + Glyoxylate (R00473). No gene is listed for this reaction. Then: L-Malyl-CoA + H2O <=> (S)-Malate + CoA (R10612, EC 3.1.2.30). Catalysed by (3S)-malyl-CoA thioesterase: JL11_15545.
6. (S)-Malate <=> Oxaloacetate. Reaction R00342 (JL11_04760), as in step 10 of module M00009.

[Pentose phosphate pathway, non-oxidative phase, fructose-6P => ribose-5P (module M00007, complete in this genome)]
1. D-Fructose 6-phosphate + D-Glyceraldehyde 3-phosphate <=> D-Erythrose 4-phosphate + D-Xylulose 5-phosphate (R01067, EC 2.2.1.1). Catalysed by transketolase: JL11_15375.
2. D-Erythrose 4-phosphate + D-Fructose 6-phosphate <=> Sedoheptulose 7-phosphate + D-Glyceraldehyde 3-phosphate. Sedoheptulose 7-phosphate + D-Glyceraldehyde 3-phosphate <=> D-Erythrose 4-phosphate + D-Fructose 6-phosphate (R08575, EC 2.2.1.2). Catalysed by transaldolase: JL11_02950.
3. Sedoheptulose 7-phosphate + D-Glyceraldehyde 3-phosphate <=> D-Ribose 5-phosphate + D-Xylulose 5-phosphate (R01641, EC 2.2.1.1). Catalysed by transketolase: JL11_15375.
4. D-Xylulose 5-phosphate <=> D-Ribulose 5-phosphate. D-Ribulose 5-phosphate <=> D-Xylulose 5-phosphate (R01529, EC 5.1.3.1). Catalysed by ribulose-phosphate 3-epimerase: JL11_03630.
5. D-Ribulose 5-phosphate <=> D-Ribose 5-phosphate. D-Ribose 5-phosphate <=> D-Ribulose 5-phosphate (R01056, EC 5.3.1.6). Catalysed by ribose 5-phosphate isomerase A: JL11_11550.

[Entner-Doudoroff pathway, glucose-6P => glyceraldehyde-3P + pyruvate (module M00008, complete in this genome)]
1. beta-D-Glucose 6-phosphate => D-Glucono-1,5-lactone 6-phosphate. beta-D-Glucose 6-phosphate + NADP+ <=> D-Glucono-1,5-lactone 6-phosphate + NADPH + H+ (R02736, EC 1.1.1.363, 1.1.1.49). Catalysed by glucose-6-phosphate 1-dehydrogenase: JL11_00665.
2. D-Glucono-1,5-lactone 6-phosphate => 6-Phospho-D-gluconate. D-Glucono-1,5-lactone 6-phosphate + H2O <=> 6-Phospho-D-gluconate (R02035, EC 3.1.1.31). Catalysed by 6-phosphogluconolactonase: JL11_00670.
3. 6-Phospho-D-gluconate => 2-Dehydro-3-deoxy-6-phospho-D-gluconate. 6-Phospho-D-gluconate <=> 2-Dehydro-3-deoxy-6-phospho-D-gluconate + H2O (R02036, EC 4.2.1.12). Catalysed by phosphogluconate dehydratase: JL11_00675.
4. 2-Dehydro-3-deoxy-6-phospho-D-gluconate <=> D-Glyceraldehyde 3-phosphate + Pyruvate (R05605, EC 4.1.2.14). Catalysed by 2-dehydro-3-deoxyphosphogluconate aldolase / (4S)-4-hydroxy-2-oxoglutarate aldolase: JL11_16795.

[Glycine cleavage system (module M00621, complete in this genome)]
1. Glycine + Lipoylprotein <=> [Protein]-S8-aminomethyldihydrolipoyllysine + CO2 (R03425, EC 1.4.4.2). Catalysed by glycine cleavage system P protein (glycine dehydrogenase) subunit 1: JL11_14450; glycine cleavage system P protein (glycine dehydrogenase) subunit 2: JL11_14455.
2. [Protein]-S8-aminomethyldihydrolipoyllysine + Tetrahydrofolate <=> Dihydrolipoylprotein + 5,10-Methylenetetrahydrofolate + Ammonia (R04125, EC 2.1.2.10). Catalysed by glycine cleavage system T protein (aminomethyltransferase): gcvT (JL11_14440).
3. Dihydrolipoylprotein => Lipoylprotein. Dihydrolipoylprotein + NAD+ <=> Lipoylprotein + NADH + H+ (R03815, EC 1.8.1.4). Catalysed by dihydrolipoyl dehydrogenase: JL11_03025, JL11_03605, JL11_10760, JL11_12155.
4. From the substrate of step 2: Glycine + Tetrahydrofolate => Ammonia + 5,10-Methylenetetrahydrofolate. Glycine + Tetrahydrofolate + NAD+ <=> 5,10-Methylenetetrahydrofolate + Ammonia + CO2 + NADH + H+ (R01221, EC 1.4.1.27). Catalysed by glycine cleavage system P protein (glycine dehydrogenase) subunit 1: JL11_14450; glycine cleavage system P protein (glycine dehydrogenase) subunit 2: JL11_14455; dihydrolipoyl dehydrogenase: JL11_03025, JL11_03605, JL11_10760, JL11_12155; glycine cleavage system T protein (aminomethyltransferase): gcvT; glycine cleavage system H protein: JL11_14445.

[Propanoyl-CoA metabolism, propanoyl-CoA => succinyl-CoA (module M00741, complete in this genome)]
1. Propanoyl-CoA => (S)-Methylmalonyl-CoA. ATP + Propanoyl-CoA + HCO3- <=> ADP + Orthophosphate + (S)-Methylmalonyl-CoA (R01859, EC 6.4.1.3). Catalysed by propionyl-CoA carboxylase alpha subunit: JL11_07150; propionyl-CoA carboxylase beta subunit: JL11_07145.
2. (S)-Methylmalonyl-CoA => (R)-Methylmalonyl-CoA. (R)-Methylmalonyl-CoA <=> (S)-Methylmalonyl-CoA (R02765, EC 5.1.99.1). Catalysed by methylmalonyl-CoA/ethylmalonyl-CoA epimerase: JL11_07165.
3. (R)-Methylmalonyl-CoA <=> Succinyl-CoA (R00833, EC 5.4.99.2). Catalysed by methylmalonyl-CoA mutase: JL11_07155, JL11_07160.

[Cysteine biosynthesis, serine => cysteine (module M00021, complete in this genome)]
1. L-Serine => O-Acetyl-L-serine. L-Serine + Acetyl-CoA <=> O-Acetyl-L-serine + CoA (R00586, EC 2.3.1.30). Catalysed by serine O-acetyltransferase: JL11_09015.
2. O-Acetyl-L-serine + Hydrogen sulfide => L-Cysteine. O-Acetyl-L-serine + Hydrogen sulfide <=> L-Cysteine + Acetate (R00897, EC 2.5.1.47). Catalysed by cysteine synthase: JL11_06105, JL11_15175.

[Phosphate acetyltransferase-acetate kinase pathway, acetyl-CoA => acetate (module M00579, complete in this genome)]
1. Acetyl-CoA <=> Acetyl phosphate. Acetyl-CoA + Orthophosphate <=> CoA + Acetyl phosphate (R00230, EC 2.3.1.8). Catalysed by phosphate acetyltransferase: JL11_00325.
2. Acetyl phosphate <=> Acetate. ATP + Acetate <=> ADP + Acetyl phosphate (R00315, EC 2.7.2.1). Catalysed by acetate kinase: JL11_00330.

[CAM (Crassulacean acid metabolism), light (module M00169, complete in this genome)]
1. (S)-Malate <=> Pyruvate + CO2. (S)-Malate + NADP+ <=> Pyruvate + CO2 + NADPH + H+ (R00216, EC 1.1.1.40). Catalysed by malate dehydrogenase (oxaloacetate-decarboxylating)(NADP+): JL11_03495.
2. Pyruvate => Phosphoenolpyruvate. ATP + Pyruvate + Orthophosphate <=> AMP + Phosphoenolpyruvate + Diphosphate (R00206, EC 2.7.9.1). Catalysed by pyruvate, orthophosphate dikinase: JL11_15570.

[Reductive pentose phosphate cycle (Calvin cycle) (module M00165, partly present)]
1. CO2 + D-Ribulose 1,5-bisphosphate => 3-Phospho-D-glycerate. Reaction R00024. No gene is listed for this step.
2. 3-Phospho-D-glycerate <=> 3-Phospho-D-glyceroyl phosphate. Reaction R01512 (pgk), as in step 3 of module M00002.
3. 3-Phospho-D-glyceroyl phosphate <=> D-Glyceraldehyde 3-phosphate. Reaction R01061 (gapA), as in step 2 of module M00002.
4. D-Glyceraldehyde 3-phosphate <=> Glycerone phosphate. Reaction R01015 (JL11_10200), as in step 1 of module M00002.
5. D-Glyceraldehyde 3-phosphate + Glycerone phosphate <=> D-Fructose 1,6-bisphosphate. D-Fructose 1,6-bisphosphate <=> Glycerone phosphate + D-Glyceraldehyde 3-phosphate (R01068, EC 4.1.2.13). Catalysed by fructose-bisphosphate aldolase, class II: JL11_06340.
6. D-Fructose 1,6-bisphosphate => D-Fructose 6-phosphate. D-Fructose 1,6-bisphosphate + H2O <=> D-Fructose 6-phosphate + Orthophosphate (R00762, EC 3.1.3.11). Catalysed by fructose-1,6-bisphosphatase I: JL11_14435.
7. D-Fructose 6-phosphate + D-Glyceraldehyde 3-phosphate <=> D-Erythrose 4-phosphate + D-Xylulose 5-phosphate. Reaction R01067 (JL11_15375), as in step 1 of module M00007.
8. D-Erythrose 4-phosphate + Glycerone phosphate => Sedoheptulose 1,7-bisphosphate. Sedoheptulose 1,7-bisphosphate <=> Glycerone phosphate + D-Erythrose 4-phosphate (R01829, EC 4.1.2.13). Catalysed by fructose-bisphosphate aldolase, class II: JL11_06340.
9. From the product of step 7: D-Erythrose 4-phosphate + D-Fructose 6-phosphate <=> Sedoheptulose 7-phosphate + D-Glyceraldehyde 3-phosphate. Reaction R08575 (JL11_02950), as in step 2 of module M00007.
10. From the product of step 8: Sedoheptulose 1,7-bisphosphate => Sedoheptulose 7-phosphate. Reaction R01845. No gene is listed for this step.
11. Sedoheptulose 7-phosphate + D-Glyceraldehyde 3-phosphate <=> D-Ribose 5-phosphate + D-Xylulose 5-phosphate. Reaction R01641 (JL11_15375), as in step 3 of module M00007.
12. D-Ribose 5-phosphate <=> D-Ribulose 5-phosphate. Reaction R01056 (JL11_11550), as in step 5 of module M00007.
13. From the product of step 11: D-Xylulose 5-phosphate <=> D-Ribulose 5-phosphate. Reaction R01529 (JL11_03630), as in step 4 of module M00007.
14. D-Ribulose 5-phosphate => D-Ribulose 1,5-bisphosphate. Reaction R01523. No gene is listed for this step.

[Pentose phosphate pathway (Pentose phosphate cycle) (module M00004, partly present)]
1. beta-D-Glucose 6-phosphate => D-Glucono-1,5-lactone 6-phosphate. Reaction R02736 (JL11_00665), as in step 1 of module M00008. Alternatively: beta-D-Glucose 6-phosphate + NAD+ <=> D-Glucono-1,5-lactone 6-phosphate + NADH + H+ (R10907, EC 1.1.1.363). Catalysed by glucose-6-phosphate 1-dehydrogenase: JL11_00665.
2. D-Glucono-1,5-lactone 6-phosphate => 6-Phospho-D-gluconate. Reaction R02035 (JL11_00670), as in step 2 of module M00008.
3. 6-Phospho-D-gluconate => D-Ribulose 5-phosphate. Reaction R01528 or R10221. No gene is listed for this step.
4. D-Ribulose 5-phosphate <=> D-Xylulose 5-phosphate. Reaction R01529 (JL11_03630), as in step 4 of module M00007.
5. From the product of step 3: D-Ribulose 5-phosphate <=> D-Ribose 5-phosphate. Reaction R01056 (JL11_11550), as in step 5 of module M00007.
6. D-Ribose 5-phosphate + D-Xylulose 5-phosphate <=> Sedoheptulose 7-phosphate + D-Glyceraldehyde 3-phosphate. Reaction R01641 (JL11_15375), as in step 3 of module M00007.
7. Sedoheptulose 7-phosphate + D-Glyceraldehyde 3-phosphate <=> D-Erythrose 4-phosphate + D-Fructose 6-phosphate. Reaction R08575 (JL11_02950), as in step 2 of module M00007.
8. D-Erythrose 4-phosphate + D-Xylulose 5-phosphate <=> D-Fructose 6-phosphate + D-Glyceraldehyde 3-phosphate. Reaction R01067 (JL11_15375), as in step 1 of module M00007.
9. D-Fructose 6-phosphate <=> alpha-D-Glucose 6-phosphate. alpha-D-Glucose 6-phosphate <=> D-Fructose 6-phosphate (R13199, EC 5.3.1.9). Catalysed by glucose-6-phosphate isomerase: JL11_03115.
10. alpha-D-Glucose 6-phosphate <=> beta-D-Glucose 6-phosphate (R02739, EC 5.3.1.9). Catalysed by glucose-6-phosphate isomerase: JL11_03115.

[Ethylmalonyl pathway (module M00373, partly present)]
1. Acetyl-CoA <=> Acetoacetyl-CoA. 2 Acetyl-CoA <=> CoA + Acetoacetyl-CoA (R00238, EC 2.3.1.9). Catalysed by acetyl-CoA C-acetyltransferase: JL11_00550, JL11_01275, JL11_03180.
2. Acetoacetyl-CoA <=> (R)-3-Hydroxybutanoyl-CoA. (R)-3-Hydroxybutanoyl-CoA + NADP+ <=> Acetoacetyl-CoA + NADPH + H+ (R01977, EC 1.1.1.36). Catalysed by acetoacetyl-CoA reductase: JL11_16260.
3. (R)-3-Hydroxybutanoyl-CoA <=> Crotonoyl-CoA. (R)-3-Hydroxybutanoyl-CoA <=> Crotonoyl-CoA + H2O (R03027, EC 4.2.1.55). Catalysed by 3-hydroxybutyryl-CoA dehydratase: JL11_06775.
4. Crotonoyl-CoA => (2S)-Ethylmalonyl-CoA. Reaction R09291. No gene is listed for this step.
5. (2S)-Ethylmalonyl-CoA <=> (2R)-Ethylmalonyl-CoA (R09979, EC 5.1.99.1). Catalysed by methylmalonyl-CoA/ethylmalonyl-CoA epimerase: JL11_07165.
6. (2R)-Ethylmalonyl-CoA => (2S)-Methylsuccinyl-CoA. Reaction R09292. No gene is listed for this step.
7. (2S)-Methylsuccinyl-CoA => 2-Methylfumaryl-CoA. Reaction R09293. No gene is listed for this step.
8. 2-Methylfumaryl-CoA <=> L-erythro-3-Methylmalyl-CoA. Reaction R05076. No gene is listed for this step.
9. L-erythro-3-Methylmalyl-CoA <=> Propanoyl-CoA + Glyoxylate. Reaction R00934. No gene is listed for this step.
10. Glyoxylate <=> L-Malyl-CoA. Reaction R00473. No gene is listed for this step.
11. L-Malyl-CoA => (S)-Malate. Reaction R10612 (JL11_15545), as in step 5 of module M00012.
12. From the product of step 9: Propanoyl-CoA => (S)-Methylmalonyl-CoA. Reaction R01859 (JL11_07150, JL11_07145), as in step 1 of module M00741.
13. (S)-Methylmalonyl-CoA => (R)-Methylmalonyl-CoA. Reaction R02765 (JL11_07165), as in step 2 of module M00741.
14. (R)-Methylmalonyl-CoA => Succinyl-CoA. Reaction R00833 (JL11_07155, JL11_07160), as in step 3 of module M00741.

[Serine biosynthesis, glycerate-3P => serine (module M00020, partly present)]
1. 3-Phospho-D-glycerate => 3-Phosphonooxypyruvate. 3-Phospho-D-glycerate + NAD+ <=> 3-Phosphonooxypyruvate + NADH + H+ (R01513, EC 1.1.1.95). Catalysed by D-3-phosphoglycerate dehydrogenase / 2-oxoglutarate reductase: JL11_09200.
2. 3-Phosphonooxypyruvate => O-Phospho-L-serine. O-Phospho-L-serine + 2-Oxoglutarate <=> 3-Phosphonooxypyruvate + L-Glutamate (R04173, EC 2.6.1.52). Catalysed by phosphoserine aminotransferase: JL11_06310.
3. O-Phospho-L-serine => L-Serine. Reaction R00582. No gene is listed for this step.

[Further reactions]
Acetyl-CoA => Malonyl-CoA. ATP + Acetyl-CoA + HCO3- <=> ADP + Orthophosphate + Malonyl-CoA (R00742, EC 6.4.1.2). Catalysed by acetyl-CoA carboxylase, biotin carboxylase subunit: JL11_08945; acetyl-CoA carboxylase carboxyl transferase subunit alpha: JL11_10280; acetyl-CoA carboxylase carboxyl transferase subunit beta: JL11_01570; acetyl-CoA carboxylase biotin carboxyl carrier protein: JL11_08950.
3-Hydroxypropionyl-CoA => Propenoyl-CoA. 3-Hydroxypropionyl-CoA <=> Propenoyl-CoA + H2O (R03045, EC 4.2.1.17). Catalysed by 3-hydroxyacyl-CoA dehydrogenase / enoyl-CoA hydratase / 3-hydroxybutyryl-CoA epimerase: JL11_01280.
Crotonoyl-CoA <=> (S)-3-Hydroxybutanoyl-CoA. (S)-3-Hydroxybutanoyl-CoA <=> Crotonoyl-CoA + H2O (R03026, EC 4.2.1.17). Catalysed by 3-hydroxyacyl-CoA dehydrogenase / enoyl-CoA hydratase / 3-hydroxybutyryl-CoA epimerase: JL11_01280.
(S)-3-Hydroxybutanoyl-CoA <=> Acetoacetyl-CoA. (S)-3-Hydroxybutanoyl-CoA + NAD+ <=> Acetoacetyl-CoA + NADH + H+ (R01975, EC 1.1.1.35). Catalysed by 3-hydroxyacyl-CoA dehydrogenase / enoyl-CoA hydratase / 3-hydroxybutyryl-CoA epimerase: JL11_01280.
Phosphoenolpyruvate => Oxaloacetate. Orthophosphate + Oxaloacetate <=> H2O + Phosphoenolpyruvate + CO2 (R00345, EC 4.1.1.31). Catalysed by phosphoenolpyruvate carboxylase: JL11_01200.
alpha-D-Glucose => alpha-D-Glucose 6-phosphate. ATP + alpha-D-Glucose <=> ADP + alpha-D-Glucose 6-phosphate (R01786, EC 2.7.1.2). Catalysed by glucokinase: JL11_00680.
Glycine => L-Serine. 5,10-Methylenetetrahydrofolate + Glycine + H2O <=> Tetrahydrofolate + L-Serine (R00945, EC 2.1.2.1). Catalysed by glycine hydroxymethyltransferase: glyA (JL11_12710).
Acetate => Acetyl-CoA. ATP + Acetate + CoA <=> AMP + Diphosphate + Acetyl-CoA (R00235, EC 6.2.1.1). Catalysed by acetyl-CoA synthetase: JL11_11420.
10-Formyltetrahydrofolate => 5,10-Methenyltetrahydrofolate. 5,10-Methenyltetrahydrofolate + H2O <=> 10-Formyltetrahydrofolate + H+ (R01655, EC 3.5.4.9). Catalysed by methylenetetrahydrofolate dehydrogenase (NADP+) / methenyltetrahydrofolate cyclohydrolase: JL11_11620.
5,10-Methenyltetrahydrofolate => 5,10-Methylenetetrahydrofolate. 5,10-Methylenetetrahydrofolate + NADP+ <=> 5,10-Methenyltetrahydrofolate + NADPH (R01220, EC 1.5.1.5). Catalysed by methylenetetrahydrofolate dehydrogenase (NADP+) / methenyltetrahydrofolate cyclohydrolase: JL11_11620.
5,10-Methylenetetrahydrofolate => 5-Methyltetrahydrofolate. 5-Methyltetrahydrofolate + NAD+ <=> 5,10-Methylenetetrahydrofolate + NADH + H+ (R07168, EC 1.5.1.54). Catalysed by methylenetetrahydrofolate reductase (NADH): JL11_13770.
3-Oxopropanoate => Acetyl-CoA. 3-Oxopropanoate + CoA + NAD+ <=> Acetyl-CoA + CO2 + NADH + H+ (R00705, EC 1.2.1.18, 1.2.1.27). Catalysed by malonate-semialdehyde dehydrogenase (acetylating) / methylmalonate-semialdehyde dehydrogenase: JL11_05705.
3-Oxopropanoate => Acetyl-CoA. 3-Oxopropanoate + CoA + NADP+ <=> Acetyl-CoA + CO2 + NADPH + H+ (R00706, EC 1.2.1.18). Catalysed by malonate-semialdehyde dehydrogenase (acetylating) / methylmalonate-semialdehyde dehydrogenase: JL11_05705.
2-Dehydro-3-deoxy-D-gluconate => 2-Dehydro-3-deoxy-6-phospho-D-gluconate. ATP + 2-Dehydro-3-deoxy-D-gluconate <=> ADP + 2-Dehydro-3-deoxy-6-phospho-D-gluconate (R01541, EC 2.7.1.45). Catalysed by 2-dehydro-3-deoxygluconokinase: JL11_11920.
D-Ribose 5-phosphate <=> 5-Phospho-alpha-D-ribose 1-diphosphate. ATP + D-Ribose 5-phosphate <=> AMP + 5-Phospho-alpha-D-ribose 1-diphosphate (R01049, EC 2.7.6.1). Catalysed by ribose-phosphate pyrophosphokinase: JL11_07310.
(Z)-But-2-ene-1,2,3-tricarboxylate <=> (2S,3R)-3-Hydroxybutane-1,2,3-tricarboxylate. (2S,3R)-3-Hydroxybutane-1,2,3-tricarboxylate <=> (Z)-But-2-ene-1,2,3-tricarboxylate + H2O (R04425, EC 4.2.1.99). Catalysed by aconitate hydratase A / 2-methylisocitrate dehydratase: JL11_04670.
Pyruvate => Acetyl-CoA. Pyruvate + CoA + NAD+ <=> Acetyl-CoA + CO2 + NADH + H+ (R00209, EC 1.2.1.104). Catalysed by pyruvate dehydrogenase E1 component subunit alpha: JL11_12175; pyruvate dehydrogenase E1 component subunit beta: JL11_12170; dihydrolipoyl dehydrogenase: JL11_03025, JL11_03605, JL11_10760, JL11_12155; pyruvate dehydrogenase E2 component (dihydrolipoyllysine-residue acetyltransferase): JL11_12165.
(S)-3-Hydroxybutanoyl-CoA <=> Acetoacetyl-CoA. (S)-3-Hydroxybutanoyl-CoA + NADP+ <=> Acetoacetyl-CoA + NADPH + H+ (R01976, EC 1.1.1.157). Catalysed by 3-hydroxybutyryl-CoA dehydrogenase: JL11_02910, JL11_10700.
2-Oxoglutarate => Succinyl-CoA. 2-Oxoglutarate + CoA + NAD+ <=> Succinyl-CoA + CO2 + NADH + H+ (R08549, EC 1.2.1.105). Catalysed by 2-oxoglutarate dehydrogenase E1 component: sucA; dihydrolipoyl dehydrogenase: JL11_03025, JL11_03605, JL11_10760, JL11_12155; 2-oxoglutarate dehydrogenase E2 component (dihydrolipoamide succinyltransferase): JL11_02520.
alpha-D-Glucose 6-phosphate <=> beta-D-Fructose 6-phosphate (R02740, EC 5.3.1.9). Catalysed by glucose-6-phosphate isomerase: JL11_03115.
L-Serine => Ammonia + Pyruvate. L-Serine <=> Pyruvate + Ammonia (R00220, EC 4.3.1.19). Catalysed by threonine dehydratase: JL11_01655, JL11_03535, JL11_16120.
Formaldehyde => Formate. S-Formylglutathione + H2O <=> Formate + Glutathione (R00527, EC 3.1.2.12). Catalysed by S-formylglutathione hydrolase: JL11_00465.
Formaldehyde => Formate. S-(Hydroxymethyl)glutathione + NAD+ <=> S-Formylglutathione + NADH + H+ (R06983, EC 1.1.1.284). Catalysed by S-(hydroxymethyl)glutathione dehydrogenase / alcohol dehydrogenase: JL11_00480.
D-Glucono-1,5-lactone => D-Gluconic acid. D-Glucono-1,5-lactone + H2O <=> D-Gluconic acid (R01519, EC 3.1.1.17). Catalysed by gluconolactonase: JL11_13080.

[Modules complete in this genome]
Cysteine biosynthesis, serine => cysteine (M00021)
Citrate cycle, first carbon oxidation, oxaloacetate => 2-oxoglutarate (M00010)
Citrate cycle, second carbon oxidation, 2-oxoglutarate => oxaloacetate (M00011)
Glyoxylate cycle (M00012)
Glycolysis, core module involving three-carbon compounds (M00002)
PRPP biosynthesis, ribose-5P => PRPP (M00005)
Pentose phosphate pathway, non-oxidative phase, fructose-6P => ribose-5P (M00007)
Entner-Doudoroff pathway, glucose-6P => glyceraldehyde-3P + pyruvate (M00008)
Citrate cycle (TCA cycle, Krebs cycle) (M00009)
Propanoyl-CoA metabolism, propanoyl-CoA => succinyl-CoA (M00741)
Glycine cleavage system (M00621)
Phosphate acetyltransferase-acetate kinase pathway, acetyl-CoA => acetate (M00579)
CAM (Crassulacean acid metabolism), dark (M00168)
Pyruvate oxidation, pyruvate => acetyl-CoA (M00307)
CAM (Crassulacean acid metabolism), light (M00169)
